Central Metabolism in Glutamicibacter arilaitensis KLBMP 5180
Subsystem of EMBL GEMs Glutamicibacter arilaitensis KLBMP 5180, a genome-scale metabolic model of Glutamicibacter arilaitensis KLBMP 5180. It holds 4 reactions and 6 genes.
The model file names no subsystems; reactions are grouped by the subsystem or pathway that their identifiers have in BiGG, VMH, KEGG or MetaCyc, so a group may be only a fragment of its pathway.

- FAD + Glycerol 3-phosphate => Dihydroxyacetone phosphate + FADH2 in the cytosol. Glycerol-3-phosphate dehydrogenase (FAD) (EC 1.1.99.5), encoded by WP_060701648.1.
- Butanoyl-CoA <=> Isobutyryl-CoA in the cytosol. Isobutyryl-CoA mutase (EC 5.4.99.13), no gene assigned.
- Myo-Inositol + NAD+ => H+ + NADH + 2-Inosose in the cytosol. Inositol 2-dehydrogenase (EC 1.1.1.18), encoded by WP_060701111.1 or WP_060703132.1 or WP_060703145.1.
- Acetoacetate + Succinyl-CoA => Acetoacetyl-CoA + Succinate in the cytosol. 3-oxoacid CoA-transferase (Succinyl-CoA: acetoacetate) (EC 2.8.3.5), encoded by WP_060702670.1 or WP_060702671.1 or (WP_060702670.1 and WP_060702671.1).

Genes: WP_060701648.1, WP_060701111.1, WP_060703132.1, WP_060703145.1, WP_060702670.1, WP_060702671.1